One subsystem of Generated by homology with MetaCyc database (JunGeng/Microbiota-D3), a genome-scale metabolic model of Bacteroides thetaiotaomicron: 7 reactions and 11 genes.

- (S)-malate <=> fumarate + H2O in the system. fumarase;fumarate hydratase;fumarase C;fumarase A;fumarase B (EC 4.2.1.2), encoded by NP_811169.1.
- fumarate + MQH2 <=> Menaquinones + succinate in the system. fumarate reductase (EC 1.3.5.4), encoded by NP_811966.1.
- ATP + CoA + succinate <=> ADP + phosphate + succinyl-CoA in the system. succinyl-CoA synthetase (ADP-forming);succinate-CoA ligase;Succinyl-CoA ligase;succinyl-CoA ligase (EC 6.2.1.5), encoded by NP_809700.1 or NP_809701.1.
- 2-oxoglutarate + CoA + 2 Oxidized-ferredoxins <=> CO2 + H+ + 2 Reduced-ferredoxins + succinyl-CoA in the system. 2-oxoglutarate synthase;2-oxoglutarate:acceptor oxidoreductase;2-oxoglutarate:ferredoxin oxidoreductase (EC 1.2.7.3), encoded by NP_809243.1 or NP_809244.1 or NP_811748.1 or NP_811749.1.
- CoA + 2 Oxidized-ferredoxins + pyruvate <=> acetyl-CoA + CO2 + H+ + 2 Reduced-ferredoxins in the system. pyruvate synthase;pyruvate:ferredoxin oxidoreductase;pyruvate ferredoxin oxidoreductase;pyruvate-ferredoxin oxidoreductase (EC 1.2.7.1), encoded by NP_810660.1.
- citrate <=> cis-aconitate + H2O in the system. citrate hydro-lyase;citrate dehydratase;citrate hydro-lyase (cis-aconitate-forming);aconitase;aconitate hydratase;Cytoplasmic aconitate hydratase, encoded by NP_810985.1.
- (S)-malate + NAD+ <=> NADH + oxaloacetate + H+ in the system. malate dehydrogenase;malate dehydrogenase (NAD-linked);malate dehydrogenase (NAD) (EC 1.1.1.37), encoded by NP_812822.1.

Genes: NP_811169.1, NP_810985.1, NP_809243.1, NP_809244.1, NP_811748.1, NP_811749.1, NP_810660.1, NP_811966.1, NP_809700.1, NP_809701.1, NP_812822.1

Subsystem: reductive TCA cycle I